LF_bin_7_pep (JianfengLiu1/Biohydrogen_GEMs_iMeta): Cofactor and Prosthetic Group Metabolism
Organism: an organism or community that the file does not name
9 reactions and 9 genes.
The model file names no subsystems; reactions are grouped by the subsystem or pathway that their identifiers have in BiGG, VMH, KEGG or MetaCyc, so a group may be only a fragment of its pathway.

reaction | equation | compartment | EC | gene rule | PMID
4-(cytidine 5'-diphospho)-2-C-methyl-D-erythritol kinase | 4-(cytidine 5'-diphospho)-2-C-methyl-D-erythritol + ATP -> 2-phospho-4-(cytidine 5'-diphospho)-2-C-methyl-D-erythritol + ADP + H+ | cytosol | - | LF_bin_7_GM000723 | -
Lipoate-ATP adenylate transferase | ATP + H+ + Lipoate -> Lipoyl-AMP + Diphosphate | cytosol | - | LF_bin_7_GM000599 | -
Nicotinamide ribonucleotide phosphohydrolase | H2O + NMN -> Phosphate + N Ribosylnicotinamide | cytosol | - | LF_bin_7_GM001087 | -
Nucleotide phosphatase | Nicotinate D-ribonucleoside + Phosphate <-> Nicotinate + Alpha-D-Ribose 1-phosphate + H+ | cytosol | - | - | -
Phosphopantothenate-cysteine ligase | D-4'-Phosphopantothenate + CTP + L-Cysteine -> N-((R)-4-Phosphopantothenoyl)-L-cysteine + CMP + Diphosphate + H+ | cytosol | - | LF_bin_7_GM000874 | -
Hydrogen peroxide reductase (thioredoxin) | Hydrogen peroxide + Reduced thioredoxin -> 2 H2O + Oxidized thioredoxin | cytosol | 1.11.1.15, 1.11.1.16 | LF_bin_7_GM000766 | -
Glycine-cleavage complex | GcvH N6-(lipoyl)lysine + Glycine + H+ -> CO2 + S-Aminomethyldihydrolipoylprotein (gcvH) | cytosol | - | LF_bin_7_GM001063 and LF_bin_7_GM001491 | -
Glycine cleavage complex | S-Aminomethyldihydrolipoylprotein (gcvH) + 5,6,7,8-Tetrahydrofolate -> Dihydrolipolprotein (gcvH) + 5,10-Methylenetetrahydrofolate + Ammonium | cytosol | - | LF_bin_7_GM001063 and LF_bin_7_GM001371 | -
Glycine-cleavage complex | Dihydrolipolprotein (gcvH) + Nicotinamide adenine dinucleotide <-> GcvH N6-(lipoyl)lysine + H+ + Nicotinamide adenine dinucleotide - reduced | cytosol | - | LF_bin_7_GM001063 and LF_bin_7_GM001194 | -

Genes: LF_bin_7_GM000723, LF_bin_7_GM001063, LF_bin_7_GM001491, LF_bin_7_GM001371, LF_bin_7_GM001194, LF_bin_7_GM000599, LF_bin_7_GM001087, LF_bin_7_GM000874, LF_bin_7_GM000766